bsubtilis (hollowjellyfish0405/GEM-Analysis-gapseq-AlphaGEM-Zebrafish): di-trans,poly-cis-undecaprenyl phosphate biosynthesis
Organism: an organism or community that the file does not name
9 reactions and 2 genes.

- 7 Isopentenyldiphosphate + trans,trans,cis-Geranylgeranyl diphosphate → 7 PPi + 7 H+ + Bactoprenyl diphosphate in the cytosol. (2E,6E)-farnesyl-diphosphate:isopentenyl-diphosphate cistransferase (adding 8 isopentenyl units) (EC 2.5.1.31), encoded by sp_O31751_O31751.
- H2O + Bactoprenyl diphosphate → Phosphate + 2 H+ + Undecaprenylphosphate in the cytosol. Undecaprenyl-diphosphate phosphohydrolase (EC 3.6.1.27), encoded by sp_P94507_P94507.
- H+ + Isopentenyldiphosphate + trans,trans,cis-Geranylgeranyl diphosphate → PPi + ditrans,dicis-Pentaprenyl diphosphate in the cytosol. trans,trans,cis-geranylgeranyl-diphosphate:isopentenyl-diphosphate (EC 2.5.1.31), encoded by sp_O31751_O31751.
- Isopentenyldiphosphate + ditrans,dicis-Pentaprenyl diphosphate → PPi + H+ + ditrans,tricis-Hexaprenyl diphosphate in the cytosol. ditrans,dicis-pentaprenyl-diphosphate:isopentenyl-diphosphate (EC 2.5.1.31), encoded by sp_O31751_O31751.
- Isopentenyldiphosphate + ditrans,tricis-Hexaprenyl diphosphate → PPi + H+ + ditrans,tetracis-Heptaprenyl diphosphate in the cytosol. ditrans,tricis-hexaprenyl-diphosphate:isopentenyl-diphosphate (EC 2.5.1.31), encoded by sp_O31751_O31751.
- Isopentenyldiphosphate + ditrans,tetracis-Heptaprenyl diphosphate → PPi + H+ + ditrans,pentacis-Octaprenyl diphosphate in the cytosol. ditrans,tetracis-heptaprenyl-diphosphate:isopentenyl-diphosphate (EC 2.5.1.31), encoded by sp_O31751_O31751.
- Isopentenyldiphosphate + ditrans,pentacis-Octaprenyl diphosphate → PPi + H+ + ditrans,hexacis-Nonaprenyl diphosphate in the cytosol. ditrans,pentacis-octaprenyl-diphosphate:isopentenyl-diphosphate (EC 2.5.1.31), encoded by sp_O31751_O31751.
- Isopentenyldiphosphate + ditrans,hexacis-Nonaprenyl diphosphate → PPi + 3 H+ + all trans Decaprenyl diphosphate in the cytosol. ditrans,hexacis-nonaprenyl-diphosphate:isopentenyl-diphosphate (EC 2.5.1.31), encoded by sp_O31751_O31751.
- Isopentenyldiphosphate + all trans Decaprenyl diphosphate → PPi + H+ + Bactoprenyl diphosphate in the cytosol. Di-trans-poly-cis-decaprenylcistransferase (EC 2.5.1.31), encoded by sp_O31751_O31751.